Drug metabolism in Escherichia coli HM605
Subsystem of AGORA2 Escherichia coli HM605, a genome-scale metabolic model of Escherichia coli HM605, version 2.01. It holds 182 reactions and 4 genes.

reaction | equation | compartment | EC | gene rule | PMID
1-hydroxy S-ibuprofen beta-glucuronidase | 1-hydroxy S-ibuprofen-glucuronide + H2O → 1-hydroxy S-ibuprofen + D-glucuronate + H+ | cytosol | - | 752789.3.4620_56.peg | -
1-OH-midazolam-glucuronide beta-glucuronidase | 1-OH-midazolam-glucuronide + H2O → 1-OH-midazolam + D-glucuronate | cytosol | - | 752789.3.4620_56.peg | -
2-hydroxy-atorvastatin-acyl-glucuronide beta-glucuronidase | 2-hydroxy-atorvastatin-acyl-glucuronide + H2O → 2-hydroxy-atorvastatin-acid / ortho-hydroxy-atorvastatin acid + D-glucuronate + H+ | cytosol | - | 752789.3.4620_56.peg | -
2-hydroxy-atorvastatin-lactone-glucuronide beta-glucuronidase | 2-hydroxy-atorvastatin-lactone-glucuronide + H2O → 2-hydroxy-atorvastatin-lactone / ortho-hydroxy-atorvastatin lactone + D-glucuronate | cytosol | - | 752789.3.4620_56.peg | -
2-hydroxy-S-ibuprofen beta-glucuronidase | 2-hydroxy S-ibuprofen-glucuronide + H2O → 2-hydroxy-S-ibuprofen + D-glucuronate + H+ | cytosol | - | 752789.3.4620_56.peg | -
2-Hydroxy Carbamazepine Glucuronide beta-glucuronidase | 2-Hydroxy Carbamazepine Glucuronide + H2O → 2-Hydroxycarbamazepine + D-glucuronate | cytosol | - | 752789.3.4620_56.peg | -
2-Hydroxymetronidazole Glucuronide beta-glucuronidase | 2-Hydroxymetronidazole Glucuronide + H2O → 2-Hydroxymetronidazole + D-glucuronate | cytosol | - | 752789.3.4620_56.peg | -
3-hydroxy S-ibuprofen beta-glucuronidase | 3-hydroxy S-ibuprofen-glucuronide + H2O → 3-hydroxy S-ibuprofen + D-glucuronate + H+ | cytosol | - | 752789.3.4620_56.peg | -
3-Hydroxy Carbamazepine Glucuronide beta-glucuronidase | 3-Hydroxy Carbamazepine Glucuronide + H2O → 3-Hydroxycarbamazepine + D-glucuronate | cytosol | - | 752789.3.4620_56.peg | -
3-Hydroxydesloratadine Glucuronide beta-glucuronidase | 3-Hydroxydesloratadine Glucuronide + H2O → 3-Hydroxydesloratadine + D-glucuronate | cytosol | - | 752789.3.4620_56.peg | -
3-Hydroxy N-Desethylamiodarone Glucuronide (3-Hydroxy_MDEA_Glc) (M15) beta-glucuronidase | 3-Hydroxy N-Desethylamiodarone Glucuronide (3-Hydroxy_MDEA_Glc) (M15) + H2O → 3-Hydroxy N-Desethylamiodarone (3-Hydroxy_MDEA) (M8) + D-glucuronate | cytosol | - | 752789.3.4620_56.peg | -
3-Hydroxymorphinan O-Glucuronide beta-glucuronidase | 3-Hydroxymorphinan O-Glucuronide + H2O → 3-Hydroxymorphinan + D-glucuronate | cytosol | - | 752789.3.4620_56.peg | -
4-Dehydroxytempol 1-O-Glucuronide beta-glucuronidase | 4-Dehydroxytempol 1-O-Glucuronide + H2O → 4-Dehydroxytempol + D-glucuronate + H+ | cytosol | - | 752789.3.4620_56.peg | -
4-OH-midazolam-glucuronide beta-glucuronidase | 4-OH-midazolam-glucuronide + H2O → 4-OH-midazolam + D-glucuronate | cytosol | - | 752789.3.4620_56.peg | -
4-Hydroxydiclofenac Glucuronide beta-glucuronidase | 4-Hydroxydiclofenac Glucuronide + H2O → 4-Hydroxydiclofenac + D-glucuronate + H+ | cytosol | - | 752789.3.4620_56.peg | -
4-Hydroxybenzyl Ketoprofen Glucuronide beta-glucuronidase | 4-Hydroxybenzyl Ketoprofen Glucuronide + H2O → 4-Hydroxybenzyl Ketoprofen + D-glucuronate + H+ | cytosol | - | 752789.3.4620_56.peg | -
4-Hydroxy Levamisole Glucuronide beta-glucuronidase | 4-Hydroxy Levamisole Glucuronide + H2O → 4-Hydroxy Levamisole (M1) + D-glucuronate | cytosol | - | 752789.3.4620_56.peg | -
4-Hydroxymethamphetamine Glucuronide beta-glucuronidase | 4-Hydroxymethamphetamine Glucuronide + H2O → 4-Hydroxymethamphetamine + D-glucuronate + H+ | cytosol | - | 752789.3.4620_56.peg | -
4-Hydroxypropranolol Glucuronide beta-glucuronidase | 4-Hydroxypropranolol Glucuronide + H2O → 4-Hydroxypropanolol + D-glucuronate | cytosol | - | 752789.3.4620_56.peg | -
4-Hydroxy Triazolam Glucuronide beta-glucuronidase | 4-Hydroxy Triazolam Glucuronide + H2O → 4-Hydroxytriazolam + D-glucuronate | cytosol | - | 752789.3.4620_56.peg | -
4-Hydroxyvoriconazole Glucuronide beta-glucuronidase | 4-Hydroxyvoriconazole Glucuronide + H2O → 4-Hydroxyvoriconazole + D-glucuronate + H+ | cytosol | - | 752789.3.4620_56.peg | -
Dihydrouracil Dehydrogenase (NADP) (5,6-dihydro-fluorouracil) | 5,6-Dihydro-5-fluorouracil + NADP+ ⇌ 5-Fluorouracil + H+ + NADPH | cytosol | - | 752789.3.4001_36.peg | -
5-hydroxy-fluvastatin-glucuronide beta-glucuronidase | 5-hydroxy-fluvastatin-glucuronide + H2O → 5-hydroxy-fluvastatin + D-glucuronate | cytosol | - | 752789.3.4620_56.peg | -
5-Hydroxy-Sulfapyridine-O-Glucuronide beta-glucuronidase | 5-Hydroxy-Sulfapyridine-O-Glucuronide + H2O → 5-Hydroxy-Sulfapyridine + D-glucuronate + H+ | cytosol | - | 752789.3.4620_56.peg | -
6-beta-OH-gliclazide-glucuronide beta-glucuronidase | 6-beta-OH-gliclazide-glucuronide + H2O → 6-beta-OH-gliclazide + D-glucuronate | cytosol | - | 752789.3.4620_56.peg | -
6-hydroxy-fluvastatin-glucuronide beta-glucuronidase | 6-hydroxy-fluvastatin-glucuronide + H2O → 6-hydroxy-fluvastatin + D-glucuronate | cytosol | - | 752789.3.4620_56.peg | -
7-beta-OH-gliclazide beta-glucuronidase | 7-beta-OH-gliclazide-glucuronide + H2O → 7-beta-OH-gliclazide + D-glucuronate | cytosol | - | 752789.3.4620_56.peg | -
7-hydroxy-Efavirenz Glucuronide beta-glucuronidase | 7-hydroxy-Efavirenz Glucuronide + H2O → 7-hydroxy-Efavirenz + D-glucuronate + H+ | cytosol | - | 752789.3.4620_56.peg | -
8 14-Dihydroxyefavirenz Glucuronide beta-glucuronidase | 8,14-Dihydroxyefavirenz Glucuronide + H2O → 8,14-Dihydroxyefavirenz + D-glucuronate + H+ | cytosol | - | 752789.3.4620_56.peg | -
8-hydroxy-Efavirenz Glucuronide beta-glucuronidase | 8-hydroxy-Efavirenz Glucuronide + H2O → 8-hydroxy-Efavirenz + D-glucuronate + H+ | cytosol | - | 752789.3.4620_56.peg | -
5-aminosalicylic acid acetylation | 5-Aminosalicylic Acid (Mesalamine) + Acetyl-CoA → N-Acetyl-5-Aminosalicylic Acid + CoA | cytosol | - | 752789.3.4741_48.peg | -
Acetaminophen glucuronide beta-glucuronidase | Acetaminophen glucuronide + H2O → acetaminophen/ paracetamol + D-glucuronate | cytosol | - | 752789.3.4620_56.peg | -
Acetaminophen Glucuronide beta-glucuronidase | Acetaminophen Glucuronide + H2O → acetaminophen/ paracetamol + D-glucuronate | cytosol | - | 752789.3.4620_56.peg | -
Acetyl 4-Aminobenzoylglycine Glucuronide beta-glucuronidase | Acetyl 4-Aminobenzoylglycine Glucuronide + H2O → Acetyl 4-Aminobenzoylglycine + D-glucuronate | cytosol | - | 752789.3.4620_56.peg | -
Glycerone Phosphate Phosphohydrolase (Fostamatinib), periplasmatic | O2 [periplasm] + R788 (Fostamatinib) [periplasm] → CO2 [periplasm] + H+ [cytosol] + phosphate [cytosol] + R406 [periplasm] | several | - | - | -
4-Hydroxyalprazolam Glucuronide beta-glucuronidase | 4-Hydroxyalprazolam Glucuronide + H2O → 4-Hydroxyalprazolam + D-glucuronate | cytosol | - | 752789.3.4620_56.peg | -
Alpha-Hydroxyalprazolam Glucuronide beta-glucuronidase | Alpha-Hydroxyalprazolam Glucuronide + H2O → Alpha-Hydroxyalprazolam + D-glucuronate | cytosol | - | 752789.3.4620_56.peg | -
Desmethylalfentanil Glucuronide (AM14 Glucuronide) beta-glucuronidase | Desmethylalfentanil Glucuronide (AM14 Glucuronide) + H2O → Desmethylalfentanil (AM14) + D-glucuronate + H+ | cytosol | - | 752789.3.4620_56.peg | -
AM1c-glucuronide (cyclosporine) beta-glucuronidase | AM1c-glucuronide (cyclosporine) + H2O → AM1c (cyclosporine) + D-glucuronate | cytosol | - | 752789.3.4620_56.peg | -
N-(4-Hydroxyphenyl)Propanamide Glucuronide (AM5 Glucuronide) beta-glucuronidase | N-(4-Hydroxyphenyl)Propanamide Glucuronide (AM5 Glucuronide) + H2O → N-(4-Hydroxyphenyl)Propanamide (AM5) + D-glucuronate + H+ | cytosol | - | 752789.3.4620_56.peg | -
Desmethylnoralfentanil Glucuronide (AM6 Glucuronide) beta-glucuronidase | Desmethylnoralfentanil Glucuronide (AM6 Glucuronide) + H2O → Desmethylnoralfentanil (AM6) + D-glucuronate + H+ | cytosol | - | 752789.3.4620_56.peg | -
Carboxylamiodarone Glucuronide (M19) beta-glucuronidase | Carboxylamiodarone Glucuronide (M19) + H2O → Carboxylamiodarone (M12) + D-glucuronate + H+ | cytosol | - | 752789.3.4620_56.peg | -
Amiodarone Glucuronide (M16) beta-glucuronidase | Amiodarone Glucuronide (M16) + H2O → Amiodarone + D-glucuronate + H+ | cytosol | - | 752789.3.4620_56.peg | -
Amantadine M6 Glucuronide beta-glucuronidase | Amantadine M6 Glucuronide + H2O → Oxidation Product Of M3 M6 + D-glucuronate | cytosol | - | 752789.3.4620_56.peg | -
4-Aminobenzoylglycine Glucuronide beta-glucuronidase | 4-Aminobenzoylglycine Glucuronide + H2O → 4-Aminobenzoylglycine + D-glucuronate | cytosol | - | 752789.3.4620_56.peg | -
atorvastatin-acyl-glucuronide / G2 beta-glucuronidase | atorvastatin-acyl-glucuronide / G2 → atorvastatin-lactone + D-glucuronate | cytosol | - | 752789.3.4620_56.peg | -
atorvastatin-ether-glucuronide -G1 beta-glucuronidase | atorvastatin-ether-glucuronide -G1 + 2 H2O → atorvastatin-acid + 2 D-glucuronate | cytosol | - | 752789.3.4620_56.peg | -
atorvastatin-lactone-ether-glucuronide / G3 beta-glucuronidase | atorvastatin-lactone-ether-glucuronide / G3 + H2O → atorvastatin-lactone + D-glucuronate | cytosol | - | 752789.3.4620_56.peg | -
Bis-(P-Hydroxy-Phenyl)-Pyridyl-2-Methane Glucuronide beta-glucuronidase | Bis-(P-Hydroxy-Phenyl)-Pyridyl-2-Methane Glucuronide + H2O → (Bis-(P-Hydroxyphenyl)-Pyridyl-2-Methane + D-glucuronate + H+ | cytosol | - | 752789.3.4620_56.peg | -
BILR M10 beta-glucuronidase | BILR M10 + H2O → BILR 355 + D-glucuronate + H+ | cytosol | - | 752789.3.4620_56.peg | -
BILR M12 beta-glucuronidase | BILR M12 + H2O → BILR M7 + D-glucuronate + H+ | cytosol | - | 752789.3.4620_56.peg | -
BILR M15 beta-glucuronidase | BILR M15 + H2O → BILR M14 + D-glucuronate + H+ | cytosol | - | 752789.3.4620_56.peg | -
BILR M16 beta-glucuronidase | BILR M16 + H2O → BILR 355 + D-glucuronate + H+ | cytosol | - | 752789.3.4620_56.peg | -
Bosentan Glucuronide beta-glucuronidase | Bosentan Glucuronide + H2O → Bosentan + D-glucuronate + H+ | cytosol | - | 752789.3.4620_56.peg | -
Benzoic Acid Glucuronide beta-glucuronidase | Benzoic Acid Glucuronide + H2O → benzoate + D-glucuronate + H+ | cytosol | - | 752789.3.4620_56.peg | -
S-carboxy ibuprofen beta-glucuronidase | S-carboxy ibuprofen glucuronide + H2O → S-carboxy ibuprofen + D-glucuronate + H+ | cytosol | - | 752789.3.4620_56.peg | -
Carbamazepine Glucuronide beta-glucuronidase | Carbamazepine Glucuronide + H2O → Carbamazepine + D-glucuronate | cytosol | - | 752789.3.4620_56.peg | -
Cytochrome Cbb3 oxidase (Ubiquinol), periplasmatic | 4 H+ [cytosol] + 0.5 O2 [cytosol] + Ubiquinol-8 [cytosol] → H2O [cytosol] + 4 H+ [periplasm] + Ubiquinone-8 [cytosol] | several | - | - | -
CD6168 Glucuronide beta-glucuronidase | CD6168 Glucuronide + H2O → CD6168 + D-glucuronate + 2 H+ | cytosol | - | 752789.3.4620_56.peg | -
Chloramphenicol 3-Glucuronide beta-glucuronidase | Chloramphenicol 3-Glucuronide + H2O → Chloramphenicol + D-glucuronate | cytosol | - | 752789.3.4620_56.peg | -
Carboxycelecoxib Glucuronide beta-glucuronidase | Carboxycelecoxib Glucuronide + H2O → Carboxycelecoxib + D-glucuronate + H+ | cytosol | - | 752789.3.4620_56.peg | -
Celecoxib Glucuronide beta-glucuronidase | Celecoxib Glucuronide + H2O → Celecoxib + D-glucuronate | cytosol | - | 752789.3.4620_56.peg | -
Clopidogrel Acyl-Beta-D-Glucuronide beta-glucuronidase | Clopidogrel Acyl-Beta-D-Glucuronide + H2O → Clopidogrel Carboxylic Acid + D-glucuronate | cytosol | - | 752789.3.4620_56.peg | -
cerivastatin-M1-glucuronide beta-glucuronidase | cerivastatin-M1-glucuronide + H2O → cerivastatin-M1 + D-glucuronate | cytosol | - | 752789.3.4620_56.peg | -
cerivastatin-M23-glucuronide beta-glucuronidase | cerivastatin-M23-glucuronide + H2O → cerivastatin-M23 + D-glucuronate | cytosol | - | 752789.3.4620_56.peg | -
Deaminated Amiodarone Glucuronide (M14) beta-glucuronidase | Deaminated Amiodarone Glucuronide (M14) + H2O → Deaminated Amiodarone (M5) + D-glucuronate | cytosol | - | 752789.3.4620_56.peg | -
Diclofenac Acyl Glucuronide beta-glucuronidase | Diclofenac Acyl Glucuronide + H2O → Diclofenac + D-glucuronate + H+ | cytosol | - | 752789.3.4620_56.peg | -
Di-N-Desethylamiodarone Glucuronide Conjugate (DDEA_Glc) beta-glucuronidase | Di-N-Desethylamiodarone Glucuronide Conjugate (DDEA_Glc) + H2O → Di-N-Desethylamiodarone (DDEA) + D-glucuronate | cytosol | - | 752789.3.4620_56.peg | -
Desmethylastemozole Glucuronide beta-glucuronidase | Desmethylastemozole Glucuronide + H2O → Desmethylastemizole + D-glucuronate | cytosol | - | 752789.3.4620_56.peg | -
Digoxin 16-Glucuronide beta-glucuronidase | Digoxin 16-Glucuronide + H2O → Digoxin + D-glucuronate + H+ | cytosol | - | 752789.3.4620_56.peg | -
Deleobuvir Glucuronide beta-glucuronidase | Deleobuvir Glucuronide + H2O → Deleobuvir + D-glucuronate + 2 H+ | cytosol | - | 752789.3.4620_56.peg | -
Donepezil Metabolite M11 beta-glucuronidase | Donepezil Metabolite M11 + H2O → 6-O-Desmethyldonepezil + D-glucuronate | cytosol | - | 752789.3.4620_56.peg | -
Donepezil Metabolite M12 beta-glucuronidase | Donepezil Metabolite M12 + H2O → 5-O-Desmethyl Donepezil + D-glucuronate | cytosol | - | 752789.3.4620_56.peg | -
Donepezil Metabolite M13 beta-glucuronidase | Donepezil Metabolite M13 + H2O → Donepezil Metabolite M9 + D-glucuronate | cytosol | - | 752789.3.4620_56.peg | -
Donepezil Metabolite M14 beta-glucuronidase | Donepezil Metabolite M14 + H2O → Donepezil Metabolite M9 + D-glucuronate | cytosol | - | 752789.3.4620_56.peg | -
Etravarine Dihydroxylated Glucuronide beta-glucuronidase | Etravarine Dihydroxylated Glucuronide + H2O → Etravarine Dihydroxylated (M4, M5, M6) + D-glucuronate + H+ | cytosol | - | 752789.3.4620_56.peg | -
Dihydroxyvoriconazole Glucuronide beta-glucuronidase | Dihydroxyvoriconazole Glucuronide + H2O → Dihydroxyvoriconazole + D-glucuronate + H+ | cytosol | - | 752789.3.4620_56.peg | -
Dextrorphan O-Glucuronide beta-glucuronidase | Dextrorphan O-Glucuronide + H2O → Dextrorphan + D-glucuronate + H+ | cytosol | - | 752789.3.4620_56.peg | -
Efavirenz Glucuronide beta-glucuronidase | Efavirenz Glucuronide + H2O → Efavirenz + D-glucuronate + H+ | cytosol | - | 752789.3.4620_56.peg | -
Eltrombopag Glucuronide (M2) beta-glucuronidase | Eltrombopag Glucuronide (M2) + H2O → Eltrombopag + D-glucuronate + H+ | cytosol | - | 752789.3.4620_56.peg | -
Eltrombopag M4 (Glucuronide Conjugate) beta-glucuronidase | Eltrombopag M4 (Glucuronide Conjugate) + H2O → D-glucuronate + H+ + Sb_Y (Intermediate Of M4) | cytosol | - | 752789.3.4620_56.peg | -
Estradiol-17-glucuronide beta-glucuronidase | 17beta-estradiol 3-glucosiduronic acid + H2O → Estradiol c + D-glucuronate + H+ | cytosol | - | 752789.3.4620_56.peg | -
Estriol-16-glucuronide beta-glucuronidase | 16-Glucuronide-estriol + H2O → Estriol c + D-glucuronate + H+ | cytosol | - | 752789.3.4620_56.peg | -
Estrone-3-glucuronide beta-glucuronidase | estrone 3-glucosiduronic acid + H2O → Estrone cytosol + D-glucuronate + H+ | cytosol | - | 752789.3.4620_56.peg | -
Ezetimibe Glucuronide beta-glucuronidase | Ezetimibe Glucuronide + H2O → Ezetimibe + D-glucuronate | cytosol | - | 752789.3.4620_56.peg | -
Cytosine Deaminase (5-Fluorocytosine) | 5-Fluorocytosine + H2O + H+ → 5-Fluorouracil + Ammonium | cytosol | - | 752789.3.950.peg | -
Cytosine Deaminase (5-Fluorocytosine), periplasmatic | 5-Fluorocytosine + H2O + H+ → 5-Fluorouracil + Ammonium | periplasm | - | - | -
fluvstatin-glucuronide beta-glucuronidase | fluvstatin-glucuronide + H2O → fluvastatin + D-glucuronate | cytosol | - | 752789.3.4620_56.peg | -
des-isopropyl-dihydro-fluvastatin-tetranor-glucuronide beta-glucuronidase | des-isopropyl-dihydro-fluvastatin-tetranor-glucuronide + H2O → des-isopropyl-dihydro-fluvastatin-tetranor + D-glucuronate | cytosol | - | 752789.3.4620_56.peg | -
Galantamine Glucuronide beta-glucuronidase | Galantamine Glucuronide + H2O → D-glucuronate + Galantamine | cytosol | - | 752789.3.4620_56.peg | -
Gemfibrozil 1-O-Beta-Glucuronide beta-glucuronidase | Gemfibrozil 1-O-Beta-Glucuronide + H2O → D-glucuronate + Gemfibrozil + H+ | cytosol | - | 752789.3.4620_56.peg | -
M3 Glucuronide beta-glucuronidase | M3 Glucuronide + H2O → D-glucuronate + Gemfibrozil M3 (Benzoic Acid Metabolite) + H+ | cytosol | - | 752789.3.4620_56.peg | -
M2 Glucuronide beta-glucuronidase | M2 Glucuronide + H2O → D-glucuronate + Gemfibrozil M2 (Benzyl Alcohol Metabolite) + H+ | cytosol | - | 752789.3.4620_56.peg | -
M1 Glucuronide beta-glucuronidase | M1 Glucuronide + H2O → D-glucuronate + Gemfibrozil M1 (4-Ring Hydroxylated Metabolite) + H+ | cytosol | - | 752789.3.4620_56.peg | -
glucuronide-thiomethyl-acetaminophen conjugate beta-glucuronidase | glucuronide-thiomethyl-acetaminophen conjugate + H2O → D-glucuronate + thiomethyl-conjugate-acetaminophen | cytosol | - | 752789.3.4620_56.peg | -
H+/K+ Gastric/Non-Gastric P-ATPase And ABC ATPase, periplasmatic | ATP [cytosol] + H2O [cytosol] + potassium [periplasm] → ADP [cytosol] + H+ [periplasm] + potassium [cytosol] + phosphate [cytosol] | several | 3.6.3.10, 3.6.3.12 | - | -
Hesperetin 3 7-Diglucuronide beta-glucuronidase | H2O + Hesperetin 3,7-Diglucuronide → D-glucuronate + Hesperetin 7-O-Glucuronide (Aglycone Of Hesperidin) | cytosol | - | 752789.3.4620_56.peg | -
Hesperetin 7-O-Glucuronide (Aglycone Of Hesperidin) beta-glucuronidase | H2O + Hesperetin 7-O-Glucuronide (Aglycone Of Hesperidin) → D-glucuronate + Hesperetin | cytosol | - | 752789.3.4620_56.peg | -
Hesperetin 3 7-Diglucuronide beta-glucuronidase | H2O + Hesperetin 3,7-Diglucuronide → D-glucuronate + Hesperetin 3-O-Glucuronide (Aglycone Of Hesperidin) | cytosol | - | 752789.3.4620_56.peg | -
Hesperetin 3-O-Glucuronide (Aglycone Of Hesperidin) beta-glucuronidase | H2O + Hesperetin 3-O-Glucuronide (Aglycone Of Hesperidin) → D-glucuronate + Hesperetin | cytosol | - | 752789.3.4620_56.peg | -
Hesperetin 3-O-Glucuronide 7-Sulfate beta-glucuronidase | H2O + Hesperetin 3-O-Glucuronide 7-Sulfate → D-glucuronate + H+ + Hesperetin 7-O-Sulfate | cytosol | - | 752789.3.4620_56.peg | -
Hesperetin 7-O-Glucuronide 3-Sulfate beta-glucuronidase | H2O + Hesperetin 7-O-Glucuronide 3-Sulfate → D-glucuronate + H+ + Hesperetin 3-O-Sulfate | cytosol | - | 752789.3.4620_56.peg | -
ibuprofen acyl glucuronide beta-glucuronidase | H2O + ibuprofen acyl glucuronide → D-glucuronate + H+ + ibuprofen-S | cytosol | - | 752789.3.4620_56.peg | -
Indomethacin Glucuronide beta-glucuronidase | H2O + Indomethacin Glucuronide → D-glucuronate + H+ + Indomethacin | cytosol | - | 752789.3.4620_56.peg | -
Indanyl Glucuronide M1 beta-glucuronidase | H2O + Indanyl Glucuronide M1 → D-glucuronate + H+ + Indinavir | cytosol | - | 752789.3.4620_56.peg | -
5-aminosalicylic acid acetylation | Acetyl-CoA + Isoniazid ⇌ N-Acetylisoniazid + CoA | cytosol | - | 752789.3.4741_48.peg | -
Isosorbide 5-Mononitrate 2-Beta-D-Glucuronide beta-glucuronidase | H2O + Isosorbide 5-Mononitrate 2-Beta-D-Glucuronide → D-glucuronate + Isosorbide 5-Mononitrate | cytosol | - | 752789.3.4620_56.peg | -
Ketoprofen Glucuronide beta-glucuronidase | H2O + Ketoprofen Glucuronide → D-glucuronate + H+ + Ketoprofen (2-(3-Benzoylphenyl)Propionic Acid) | cytosol | - | 752789.3.4620_56.peg | -
Losartan-N1-glucuronide beta-glucuronidase | H2O + Losartan-N1-glucuronide → D-glucuronate + H+ + Losartan | cytosol | - | 752789.3.4620_56.peg | -
Losartan-M4 (glucuronide derivative) beta-glucuronidase | H2O + Losartan-M4 (glucuronide derivative) → D-glucuronate + H+ + Losartan-E3174/ losartan-M6 | cytosol | - | 752789.3.4620_56.peg | -
Losartan-N2-glucuronide / Losartan-M7 beta-glucuronidase | H2O + Losartan-N2-glucuronide / Losartan-M7 → D-glucuronate + H+ + Losartan | cytosol | - | 752789.3.4620_56.peg | -
Midazolam-glucuronide beta-glucuronidase | H2O + Midazolam-Glucuronide → D-glucuronate + H+ + Midazolam | cytosol | - | 752789.3.4620_56.peg | -
Midazolam Glucuronide beta-glucuronidase | H2O + Midazolam Glucuronide → D-glucuronate + Midazolam | cytosol | - | 752789.3.4620_56.peg | -
Misonidazole Glucuronide beta-glucuronidase | H2O + Misonidazole Glucuronide → D-glucuronate + Misonidazole | cytosol | - | 752789.3.4620_56.peg | -
Morphine 3-Glucuronide beta-glucuronidase | H2O + Morphine 3-Glucuronide → D-glucuronate + H+ + Morphine | cytosol | - | 752789.3.4620_56.peg | -
Morphine 6-Glucuronide beta-glucuronidase | H2O + Morphine 6-Glucuronide → D-glucuronate + H+ + Morphine | cytosol | - | 752789.3.4620_56.peg | -
Metronidazole Beta-D-Glucuronide beta-glucuronidase | H2O + Metronidazole Beta-D-Glucuronide → D-glucuronate + Metronidazole | cytosol | - | 752789.3.4620_56.peg | -
Nisoldipine (M5) Glucuronide beta-glucuronidase | H2O + Nisoldipine (M5) Glucuronide → D-glucuronate + H+ + Nisoldipine (M5) | cytosol | - | 752789.3.4620_56.peg | -
Norverapamil Glucuronide beta-glucuronidase | H2O + H+ + Norverapamil Glucuronide → D-glucuronate + Norverapamil | cytosol | - | 752789.3.4620_56.peg | -
beta-glucuronidase reaction product export Norverapamil, periplasmatic | Norverapamil [cytosol] → Norverapamil [periplasm] | several | - | - | -
N-Hydroxylated Phenacetin Glucuronide beta-glucuronidase | N-Hydroxylated Phenacetin Glucuronide + H2O → N-Hydroxylated Phenacetin + D-glucuronate | cytosol | - | 752789.3.4620_56.peg | -
O-Desmethylepigalantamine Glucuronide beta-glucuronidase | H2O + O-Desmethylepigalantamine Glucuronide → D-glucuronate + O-Desmethylepigalantamine | cytosol | - | 752789.3.4620_56.peg | -
O-Desmethylgalantamine Glucuronide beta-glucuronidase | H2O + O-Desmethylgalantamine Glucuronide → D-glucuronate + O-Desmethylgalantamine | cytosol | - | 752789.3.4620_56.peg | -
Etravarine Monohydroxylated Glucuronide (M7) beta-glucuronidase | H2O + Etravarine Monohydroxylated Glucuronide (M7) → D-glucuronate + H+ + Etravarine Monohydroxylated (M1, M2, M3) | cytosol | - | 752789.3.4620_56.peg | -
Phenobarbital O-Glucuronide beta-glucuronidase | H2O + Phenobarbital O-Glucuronide → D-glucuronate + P-Hydroxyphenobarbital | cytosol | - | 752789.3.4620_56.peg | -
3-(3-Hydroxyphenyl)Propionate Glucuronide beta-glucuronidase | H2O + 3-(3-Hydroxyphenyl)Propionate Glucuronide → D-glucuronate + p-hydroxyphenylpropionic acid | cytosol | - | 752789.3.4620_56.peg | -
Phenacetin Glucuronide beta-glucuronidase | H2O + Phenacetin Glucuronide → N-Hydroxylated Phenacetin + D-glucuronate | cytosol | - | 752789.3.4620_56.peg | -
Probenecid Acyl Beta-D-Glucuronide beta-glucuronidase | H2O + Probenecid Acyl Beta-D-Glucuronide → D-glucuronate + H+ + Probenecid | cytosol | - | 752789.3.4620_56.peg | -
Prontosil Glucuronide beta-glucuronidase | H2O + Prontosil Glucuronide → D-glucuronate + Prontosil | cytosol | - | 752789.3.4620_56.peg | -
Propranolol Glucuronide beta-glucuronidase | H2O + Propranolol Glucuronide → D-glucuronate + Propranolol | cytosol | - | 752789.3.4620_56.peg | -
Paroxetine Mii Glucuronide beta-glucuronidase | H2O + Paroxetine Mii Glucuronide → D-glucuronate + H+ + Paroxetine Mii | cytosol | - | 752789.3.4620_56.peg | -
Paroxetine Mi Glucuronide beta-glucuronidase | H2O + Paroxetine Mi Glucuronide → D-glucuronate + H+ + Paroxetine Mi | cytosol | - | 752789.3.4620_56.peg | -
pitavastatin-glucuronide beta-glucuronidase | 2 H2O + pitavastatin-glucuronide → 2 D-glucuronate + 2 H+ + pitavastatin | cytosol | - | 752789.3.4620_56.peg | -
pravastatin glucuronide beta-glucuronidase | H2O + pravastatin glucuronide → D-glucuronate + pravastatin | cytosol | - | 752789.3.4620_56.peg | -
Lactam N-Glucuronide Of R406 beta-glucuronidase | H2O + Lactam N-Glucuronide Of R406 → D-glucuronate + H+ + R406 | cytosol | - | 752789.3.4620_56.peg | -
Glucuronide R529 beta-glucuronidase | H2O + Glucuronide R529 → D-glucuronate + H+ + R529 | cytosol | - | 752789.3.4620_56.peg | -
Regorafenib-glucuronide beta-glucuronidase | H2O + regorafenib-N-ß-glucuronide → D-glucuronate + H+ + Regorafenib | cytosol | - | 752789.3.4620_56.peg | -
Repaglinide Acyl-Beta-D-Glucuronide beta-glucuronidase | H2O + Repaglinide Acyl-Beta-D-Glucuronide → D-glucuronate + H+ + Repaglinide | cytosol | - | 752789.3.4620_56.peg | -
SKF 104557 Carbamyl Glucuronide beta-glucuronidase | H2O + SKF 104557 Carbamyl Glucuronide → CO2 + D-glucuronate + H+ + SKF 104557 (N-Despropyl Ropinirole) | cytosol | - | 752789.3.4620_56.peg | -
SKF 96990 Glucuronide beta-glucuronidase | H2O + SKF 96990 Glucuronide → D-glucuronate + SKF 96990 | cytosol | - | 752789.3.4620_56.peg | -
SKF 89124 Glucuronide beta-glucuronidase | H2O + SKF 89124 Glucuronide → D-glucuronate + Hydroxy Ropinirole | cytosol | - | 752789.3.4620_56.peg | -
rosuvastatin-glucuronide beta-glucuronidase | 2 H2O + rosuvastatin-glucuronide → 2 D-glucuronate + 2 H+ + rosuvastatin | cytosol | - | 752789.3.4620_56.peg | -
R-6-Hydroxywarfarin Glucuronate beta-glucuronidase | R-6-Hydroxywarfarin Glucuronate + H2O → R-6-Hydroxywarfarin + D-glucuronate + 2 H+ | cytosol | - | 752789.3.4620_56.peg | -
R-7-Hydroxy Warfarin Glucuronate beta-glucuronidase | R-7-Hydroxy Warfarin Glucuronate + H2O → R-7-Hydroxywarfarin + D-glucuronate + 2 H+ | cytosol | - | 752789.3.4620_56.peg | -
R-8-Hydroxywarfarin Glucuronate beta-glucuronidase | R-8-Hydroxywarfarin Glucuronate + H2O → R-8-Hydroxywarfarin + D-glucuronate + 2 H+ | cytosol | - | 752789.3.4620_56.peg | -
SCH 488128 beta-glucuronidase | H2O + SCH 488128 → Ezetimibe + D-glucuronate | cytosol | - | 752789.3.4620_56.peg | -
SCH 57871 Glucuronide beta-glucuronidase | H2O + SCH 57871 Glucuronide → D-glucuronate + SCH 57871 | cytosol | - | 752789.3.4620_56.peg | -
Selenate reductase (2-demethylmenaquinone), periplasmatic | 2-Demethylmenaquinol 8 [cytosol] + selenate [periplasm] → 2-Demethylmenaquinone 8 [cytosol] + H2O [periplasm] + selenite [periplasm] | several | - | - | -
Selenate reductase (Menaquinol), periplasmatic | Menaquinol 8 [cytosol] + selenate [periplasm] → H2O [periplasm] + Menaquinone 8 [cytosol] + selenite [periplasm] | several | - | - | -
Nw 1689 Acyl Glucuronide beta-glucuronidase | H2O + Nw 1689 Acyl Glucuronide → D-glucuronate + H+ + Nw 1689 (N-Dealkylated Safinamide) | cytosol | - | 752789.3.4620_56.peg | -
Sulfathiazole Glucuronide beta-glucuronidase | H2O + Sulfathiazole Glucuronide → D-glucuronate + Sulfathiazole | cytosol | - | 752789.3.4620_56.peg | -
simvastatin-acyl-glucuronide beta-glucuronidase | H2O + simvastatin-acyl-glucuronide → D-glucuronate + H+ + simvastatin dihydroxy acid form | cytosol | - | 752789.3.4620_56.peg | -
2-Sulfamoylacetylphenol Glucuronide beta-glucuronidase | H2O + 2-Sulfamoylacetylphenol Glucuronide → D-glucuronate + H+ + 2-Sulfamoylacetylphenol | cytosol | - | 752789.3.4620_56.peg | -
SN38 glucuronide beta-glucuronidase | H2O + SN38 glucuronide → D-glucuronate + H+ + SN-38 | cytosol | - | 752789.3.4620_56.peg | -
Sulfinpyrazone Glucuronide beta-glucuronidase | H2O + Sulfinpyrazone Glucuronide → D-glucuronate + Sulfinpyrazone | cytosol | - | 752789.3.4620_56.peg | -
Sulfinpyrazone Sulfone Glucuronide beta-glucuronidase | H2O + Sulfinpyrazone Sulfone Glucuronide → D-glucuronate + Sulfinpyrazone Sulfone | cytosol | - | 752789.3.4620_56.peg | -
Sitagliptin M3 (Ether Glucuronide Conjugate Of A Hydroxylated Derivative) beta-glucuronidase | H2O + Sitagliptin M3 (Ether Glucuronide Conjugate Of A Hydroxylated Derivative) → D-glucuronate + Sitagliptin | cytosol | - | 752789.3.4620_56.peg | -
Sitagliptin M4 (N-Carbomyl Glucuronide Conjugate) beta-glucuronidase | H2O + H+ + Sitagliptin M4 (N-Carbomyl Glucuronide Conjugate) → CO2 + D-glucuronate + Sitagliptin | cytosol | - | 752789.3.4620_56.peg | -
S-4-Hydroxywarfarin Glucuronate beta-glucuronidase | S-4-Hydroxywarfarin Glucuronate + H2O → S-4-Hydroxywarfarin + D-glucuronate + 2 H+ | cytosol | - | 752789.3.4620_56.peg | -
S-6-Hydroxywarfarin Glucuronate beta-glucuronidase | S-6-Hydroxywarfarin Glucuronate + H2O → S-6-Hydroxywarfarin + D-glucuronate + 2 H+ | cytosol | - | 752789.3.4620_56.peg | -
N-(2-Methyl-3-Chlorophenyl)-Anthranilic Acid beta-glucuronidase | H2O + N-(2-Methyl-3-Chlorophenyl)-Anthranilic Acid → D-glucuronate + H+ + Tolfenamic Acid | cytosol | - | 752789.3.4620_56.peg | -
Troglitazone Glucuronide beta-glucuronidase | H2O + Troglitazone Glucuronide → D-glucuronate + Troglitazone | cytosol | - | 752789.3.4620_56.peg | -
NAD(P) transhydrogenase, periplasmatic | 2 H+ [periplasm] + NADH [cytosol] + NADP+ [cytosol] → 2 H+ [cytosol] + NAD+ [cytosol] + NADPH [cytosol] | several | 1.6.1.1 | - | -
N-(2-Hydroxymethyl-3-Chlorophenyl)-Anthranilic Acid beta-glucuronidase | H2O + N-(2-Hydroxymethyl-3-Chlorophenyl)-Anthranilic Acid → D-glucuronate + H+ + Tolfenamic Acid 2 | cytosol | - | 752789.3.4620_56.peg | -
N-(2-Hydroxymethyl-3-Chloro-4-Hydroxyphenyl)-Anthranilic Acid beta-glucuronidase | H2O + N-(2-Hydroxymethyl-3-Chloro-4-Hydroxyphenyl)-Anthranilic Acid → D-glucuronate + H+ + Tolfenamic Acid 2A | cytosol | - | 752789.3.4620_56.peg | -
N-(2-Formyl-3-Chlorophenyl) Anthranilic Acid beta-glucuronidase | H2O + N-(2-Formyl-3-Chlorophenyl) Anthranilic Acid → D-glucuronate + H+ + Tolfenamic Acid 3 | cytosol | - | 752789.3.4620_56.peg | -
Tolfenamic Acid M4A beta-glucuronidase | H2O + Tolfenamic Acid M4A → D-glucuronate + H+ + Tolfenamic Acid 1A | cytosol | - | 752789.3.4620_56.peg | -
N-(2-Methyl-3- Chloro-4-Hydroxyphenyl)-Anthranilic Acid beta-glucuronidase | H2O + N-(2-Methyl-3- Chloro-4-Hydroxyphenyl)-Anthranilic Acid → D-glucuronate + H+ + Tolfenamic Acid 1A | cytosol | - | 752789.3.4620_56.peg | -
Tolfenamic Acid M5A beta-glucuronidase | H2O + Tolfenamic Acid M5A → D-glucuronate + Tolfenamic Acid 1B | cytosol | - | 752789.3.4620_56.peg | -
Tolfenamic Acid M5B beta-glucuronidase | H2O + Tolfenamic Acid M5B → D-glucuronate + N-(2-Methyl-3-Chloro-5-Hydroxyphenyl)-Anthranilic Acid | cytosol | - | 752789.3.4620_56.peg | -
N-(2-Methyl-3-Chloro-5-Hydroxyphenyl)-Anthranilic Acid beta-glucuronidase | H2O + N-(2-Methyl-3-Chloro-5-Hydroxyphenyl)-Anthranilic Acid → D-glucuronate + H+ + Tolfenamic Acid 1B | cytosol | - | 752789.3.4620_56.peg | -
N-(2-Carboxy-3-Chlorophenyl)-Anthranilic Acid beta-glucuronidase | H2O + N-(2-Carboxy-3-Chlorophenyl)-Anthranilic Acid → D-glucuronate + H+ + Tolfenamic Acid 4 | cytosol | - | 752789.3.4620_56.peg | -
N-(2-Methyl-3-Chloro-4-Metoxyphenyl)-Anthranilic Acid beta-glucuronidase | H2O + N-(2-Methyl-3-Chloro-4-Metoxyphenyl)-Anthranilic Acid → D-glucuronate + H+ + Tolfenamic Acid 1X | cytosol | - | 752789.3.4620_56.peg | -
Telmisartan Glucuronide beta-glucuronidase | H2O + Telmisartan Glucuronide → D-glucuronate + H+ + Telmisartan | cytosol | - | 752789.3.4620_56.peg | -
Tolcapone N-Acetyl Amino Glucuronide beta-glucuronidase | H2O + Tolcapone N-Acetyl Amino Glucuronide → D-glucuronate + Tolcapone N-Acetyl Amino Metabolite | cytosol | - | 752789.3.4620_56.peg | -
Tolcapone Amine Glucuronide beta-glucuronidase | H2O + Tolcapone Amine Glucuronide → D-glucuronate + Tolcapone Amine Derivative | cytosol | - | 752789.3.4620_56.peg | -
Tolcapone 3-Beta-D-Glucuronide beta-glucuronidase | H2O + Tolcapone 3-Beta-D-Glucuronide → D-glucuronate + Tolcapone | cytosol | - | 752789.3.4620_56.peg | -
Tempol 1-O-Glucuronide And 4-O-Glucoside beta-glucuronidase | H2O + Tempol 1-O-Glucuronide And 4-O-Glucoside → D-glucuronate + H+ + Tempol 4-O-Glucoside | cytosol | - | 752789.3.4620_56.peg | -
Tempol 4-O-Glucuronide beta-glucuronidase | H2O + Tempol 4-O-Glucuronide → D-glucuronate + H+ + Tempol Hydroxylamine | cytosol | - | 752789.3.4620_56.peg | -
thiomethyl-sulphoxide-acetaminophen-glucuronide beta-glucuronidase | H2O + thiomethyl-sulphoxide-acetaminophen-glucuronide → D-glucuronate + thiomethyl-sulphoxide-conjugate-acetaminophen | cytosol | - | 752789.3.4620_56.peg | -
Eltrombopag M3 (Glucuronide Conjugate) beta-glucuronidase | 2 S-Adenosyl-L-homocysteine + Eltrombopag M3 (Glucuronide Conjugate) + 4 H+ + 2 NADH → 2 S-Adenosyl-L-methionine + D-glucuronate + 2 NAD+ + Sb-611855 (Intermediate Of M3) | cytosol | - | 752789.3.4620_56.peg | -
glucuronide-conjugate of 3-methoxy-acetaminophen beta-glucuronidase | S-Adenosyl-L-methionine + glucuronide-conjugate of 3-methoxy-acetaminophen + H2O → 3-methoxy-acetaminophen + S-Adenosyl-L-homocysteine + D-glucuronate + H+ | cytosol | - | 752789.3.4620_56.peg | -

Genes: 752789.3.4620_56.peg, 752789.3.4001_36.peg, 752789.3.4741_48.peg, 752789.3.950.peg